Propanoate metabolism in Listeria monocytogenes SLCC 2378
Subsystem of AGORA 1.03 Listeria monocytogenes SLCC 2378, a genome-scale metabolic model of Listeria monocytogenes SLCC 2378. It holds 5 reactions and 9 genes.

1. S Propane 1 2 diol dehydratase (12PPDSDH)
   (S)-propane-1,2-diol -> H2O + Propanal  (cytosol)
   Genes: 879088.6.peg.1167 or 879088.6.peg.1165 or 879088.6.peg.1166

2. Acetoacetyl Coenzyme A:Acetate Coa-Transferase (AACOAT), EC 6.2.1.16
   acetoacetate + ATP + CoA -> Acetoacetyl-CoA + AMP + Diphosphate  (cytosol)
   Genes: 879088.6.peg.376

3. 2-Oxobutanoate formate lyase (OBTFL), EC 2.3.1, 2.3.1.54
   2-Oxobutanoate + CoA -> Formate + Propanoyl-CoA  (cytosol)
   Genes: 879088.6.peg.1427 or 879088.6.peg.1942

4. Phosphate acetyltransferase (PTA2), EC 2.3.1.222, 2.3.1.8
   phosphate + Propanoyl-CoA -> CoA + Propanoyl phosphate  (cytosol)
   Genes: 879088.6.peg.2132

5. Propionate kinase (PPAKr), EC 2.7.2.15
   ADP + Propanoyl phosphate <-> ATP + propionate  (cytosol)
   Genes: 879088.6.peg.1181 or 879088.6.peg.1603

Genes: 879088.6.peg.1167, 879088.6.peg.1165, 879088.6.peg.1166, 879088.6.peg.376, 879088.6.peg.1427, 879088.6.peg.1942, 879088.6.peg.1181, 879088.6.peg.1603, 879088.6.peg.2132